Tryptophan metabolism in Streptococcus salivarius PS4
Subsystem of AGORA2 Streptococcus salivarius PS4, a genome-scale metabolic model of Streptococcus salivarius PS4, version 2.01. It holds 11 reactions and 16 genes.

1. Acetyl Coenzyme A C-Acetyltransferase (ACACT1r), EC 2.3.1.9
   2 Acetyl-CoA <-> Acetoacetyl-CoA + CoA  (cytosol)
   Genes: (PS4_RS05305 or PS4_RS03350) or (PS4_RS05305 or WP_002888667.1 or PS4_RS03350)

2. anthranilate synthase (ANS), EC 4.1.3.27
   chorismate + L-glutamine -> anthranilate + L-glutamate + H+ + Pyruvate  (cytosol)
   Genes: 1157946.4.957_2.peg or 1157946.4.958_1.peg

3. anthranilate phosphoribosyltransferase (ANPRT), EC 2.4.2.18
   anthranilate + 5-Phospho-alpha-D-ribose 1-diphosphate -> Diphosphate + N-(5-Phospho-D-ribosyl)anthranilate  (cytosol)
   Genes: 1157946.4.956_5.peg

4. phosphoribosylanthranilate isomerase (PRAI), EC 5.3.1.24
   N-(5-Phospho-D-ribosyl)anthranilate <-> 1-(2-Carboxyphenylamino)-1-deoxy-D-ribulose 5-phosphate  (cytosol)
   Genes: 1157946.4.954_6.peg

5. indole-3-glycerol-phosphate synthase (IGPS), EC 4.1.1.48
   1-(2-Carboxyphenylamino)-1-deoxy-D-ribulose 5-phosphate + H+ -> C-(3-Indolyl)-glycerol 3-phosphate + CO2 + H2O  (cytosol)
   Genes: 1157946.4.955_9.peg

6. tryptophan synthase (indoleglycerol phosphate) (TRPS1), EC 4.2.1.20
   C-(3-Indolyl)-glycerol 3-phosphate + L-serine -> Glyceraldehyde 3-phosphate + H2O + L-tryptophan  (cytosol)
   Genes: 1157946.4.952_10.peg or 1157946.4.953_11.peg

7. (1S,2R)-1-C-(indol-3-yl)glycerol 3-phosphate (TRPS3r), EC 4.2.1.20
   C-(3-Indolyl)-glycerol 3-phosphate <-> Glyceraldehyde 3-phosphate + Indole  (cytosol)
   Genes: PS4_RS04915 and PS4_RS04910

8. tryptophan synthase (indole) (TRPS2), EC 4.2.1.122, 4.2.1.20
   Indole + L-serine -> H2O + L-tryptophan  (cytosol)
   Genes: PS4_RS04915 and PS4_RS04910

9. anthranilate synthase 2 (ANS2), EC 4.1.3.27
   chorismate + Ammonium -> anthranilate + H2O + H+ + Pyruvate  (cytosol)
   Genes: PS4_RS04935 and PS4_RS04940

10. 5-(2-Formylethyl)-4,6-dihydroxypicolinate: NADP+ Oxidoreductase (FEDHPNTOR)
   5-(beta-Formylethyl)-4,6-dihydroxypicolinate + H2O + NADP+ <-> 5-(beta-Carboxyethyl)-4,6-dihydroxypicolinate + 2 H+ + NADPH  (cytosol)
   Genes: WP_002887890.1 or PS4_RS02010

11. 5-(2-Formylethyl)-4,6-dihydroxypicolinate: NAD+ Oxidoreductase (FEDHPOR)
   5-(beta-Formylethyl)-4,6-dihydroxypicolinate + H2O + NAD+ <-> 5-(beta-Carboxyethyl)-4,6-dihydroxypicolinate + 2 H+ + NADH  (cytosol)
   Genes: WP_002887890.1 or PS4_RS02010

Genes: PS4_RS05305, PS4_RS03350, WP_002888667.1, 1157946.4.956_5.peg, 1157946.4.957_2.peg, 1157946.4.958_1.peg, PS4_RS04935, PS4_RS04940, WP_002887890.1, PS4_RS02010, 1157946.4.955_9.peg, 1157946.4.954_6.peg, 1157946.4.952_10.peg, 1157946.4.953_11.peg, PS4_RS04915, PS4_RS04910